Aedes_orthofinder_Recon3D (natJimenez/eukaryo_methods): Heparan sulfate degradation
Organism: Homo sapiens
18 reactions and 6 genes.
The model file names no subsystems; reactions are grouped by the subsystem or pathway that their identifiers have in BiGG, VMH, KEGG or MetaCyc, so a group may be only a fragment of its pathway.

- H2O + Heparan sulfate, degradation product 24 → N-Acetyl-D-glucosamine + Heparan sulfate, degradation product 25 in the lysosome. Alpha-N-acetylglucosaminidase, lysosomal, encoded by 5577235.
- H2O + Heparan sulfate, free chain ⇌ H+ + Heparan sulfate, degradation product 1 + Sulfate in the lysosome. N-acetylglucosamine-6-sulfatase, lysosomal, encoded by 5564874.
- H2O + Heparan sulfate, degradation product 1 → H+ + Heparan sulfate, degradation product 2 + Sulfate in the lysosome. Heparan-N-sulfatase, lysosomal, encoded by 5573339.
- H2O + Heparan sulfate, degradation product 5 ⇌ H+ + Heparan sulfate, degradation product 6 + Sulfate in the lysosome. N-acetylglucosamine-6-sulfatase, lysosomal, encoded by 5564874.
- H2O + Heparan sulfate, degradation product 6 → H+ + Heparan sulfate, degradation product 7 + Sulfate in the lysosome. Heparan-N-sulfatase, lysosomal, encoded by 5573339.
- H2O + Heparan sulfate, degradation product 11 ⇌ H+ + Heparan sulfate, degradation product 12 + Sulfate in the lysosome. N-acetylglucosamine-6-sulfatase, lysosomal, encoded by 5564874.
- H2O + Heparan sulfate, degradation product 12 → H+ + Heparan sulfate, degradation product 13 + Sulfate in the lysosome. Heparan-N-sulfatase, lysosomal, encoded by 5573339.
- H2O + Heparan sulfate, degradation product 3 → N-Acetyl-D-glucosamine + Heparan sulfate, degradation product 4 in the lysosome. Alpha-N-acetylglucosaminidase, lysosomal, encoded by 5577235.
- H2O + Heparan sulfate, degradation product 4 → Heparan sulfate, degradation product 5 + L-Iduronate in the lysosome. Alpha-L-iduronidase, lysosomal, encoded by 5564727.
- H2O + Heparan sulfate, degradation product 8 → N-Acetyl-D-glucosamine + Heparan sulfate, degradation product 9 in the lysosome. Alpha-N-acetylglucosaminidase, lysosomal, encoded by 5577235.
- H2O + Heparan sulfate, degradation product 9 → D-Glucuronate + Heparan sulfate, degradation product 10 in the lysosome. Beta-glucuronidase, lysosomal, encoded by 23687932.
- H2O + Heparan sulfate, degradation product 14 → N-Acetyl-D-glucosamine + Heparan sulfate, degradation product 15 in the lysosome. Alpha-N-acetylglucosaminidase, lysosomal, encoded by 5577235.
- H2O + Heparan sulfate, degradation product 15 → H+ + Heparan sulfate, degradation product 16 + Sulfate in the lysosome. Iduronate-2-sulfatase, lysosomal, encoded by (5572289) or (5572289).
- H2O + Heparan sulfate, degradation product 16 → Heparan sulfate, degradation product 17 + L-Iduronate in the lysosome. Alpha-L-iduronidase, lysosomal, encoded by 5564727.
- H2O + Heparan sulfate, degradation product 20 → N-Acetyl-D-glucosamine + Heparan sulfate, degradation product 21 in the lysosome. Alpha-N-acetylglucosaminidase, lysosomal, encoded by 5577235.
- H2O + Heparan sulfate, degradation product 21 → H+ + Heparan sulfate, degradation product 22 + Sulfate in the lysosome. Iduronate-2-sulfatase, lysosomal, encoded by (5572289) or (5572289).
- H2O + Heparan sulfate, degradation product 22 → Heparan sulfate, degradation product 23 + L-Iduronate in the lysosome. Alpha-L-iduronidase, lysosomal, encoded by 5564727.
- H2O + Heparan sulfate, degradation product 18 → H+ + Heparan sulfate, degradation product 19 + Sulfate in the lysosome. Heparan-N-sulfatase, lysosomal, encoded by 5573339.